odd iso-branched-chain fatty acid biosynthesis in Enterococcus faecalis
Subsystem of KB1 (AGStecher/OMM12-Resource), a genome-scale metabolic model of Enterococcus faecalis. It holds 59 reactions and 18 genes.

1. L-Leucine:2-oxoglutarate aminotransferase (rxn00806_c0), EC 2.6.1.42
   2-Oxoglutarate + L-Leucine ⇌ L-Glutamate + 4MOP  (cytosol)
   Genes: QQR12397_1

2. L-Valine:2-oxoglutarate aminotransferase (rxn00903_c0), EC 2.6.1.42
   2-Oxoglutarate + L-Valine ⇌ L-Glutamate + 3-Methyl-2-oxobutanoate  (cytosol)
   Genes: QQR12397_1

3. L-Isoleucine:2-oxoglutarate aminotransferase (rxn01575_c0), EC 2.6.1.42
   2-Oxoglutarate + L-Isoleucine ⇌ L-Glutamate + 3MOP  (cytosol)
   Genes: QQR12397_1

4. (S)-3-methyl-2-oxopentanoate:NAD+ 2-oxidoreductase (CoA-methylbutanoylating) (rxn02269_c0), EC 1.2.1.25
   NAD + CoA + 3MOP → CO2 + NADH + 2-Methylbutyryl-CoA  (cytosol)
   Genes: (QQR12055_1 or QQR12272_1) and QQR12273_1

5. 3-methyl-2-oxobutanoate:NAD+ oxidoreductase (CoA-mehtylpropanoylating) (rxn00899_c0), EC 1.2.1.25
   NAD + CoA + 3-Methyl-2-oxobutanoate → CO2 + NADH + Isobutyryl-CoA  (cytosol)
   Genes: (QQR12055_1 or QQR12272_1) and QQR12273_1

6. 4-methyl-2-oxopentanoate:NAD+ oxidoreductase (CoA-mehtylpropanoylating) (rxn01207_c0), EC 1.2.1.25
   NAD + CoA + 4MOP → CO2 + NADH + Isovaleryl-CoA  (cytosol)
   Genes: (QQR12055_1 or QQR12272_1) and QQR12273_1

7. Dodecanoyl-[acyl-carrier protein]:malonyl-CoA C-acyltransferase(decarboxylating, oxoacyl- and enoyl-reducing) (rxn05324_c0), EC 1.3.1.9
   H+ + NADH + (2E)-Dodecenoyl-[acp] → NAD + Dodecanoyl-ACP  (cytosol)
   Genes: QQR11284_1 or QQR11360_1 or QQR12980_1

8. dodecanoyl-[acyl-carrier-protein]:malonyl-[acyl-carrier-protein] C-acyltransferase (decarboxylating) (rxn05345_c0), EC 2.3.1.180
   H+ + Dodecanoyl-ACP + Malonyl-acyl-carrierprotein- → CO2 + 3-oxotetradecanoyl-acp + ACP  (cytosol)
   Genes: QQR11098_1 or QQR11103_1 or QQR11284_1 or QQR11360_1 or QQR12979_1

9. Dodecanoyl-[acyl-carrier-protein] hydrolase (rxn06556_c0), EC 3.1.2.21
   H2O + Dodecanoyl-ACP → H+ + ACP + ddca  (cytosol)
   Genes: QQR11273_1 or QQR11592_1 or QQR11781_1 or QQR11787_1 or QQR12101_1 or QQR12886_1

10. (3R)-3-Hydroxybutanoyl-[acyl-carrier-protein] hydro-lyase (rxn05329_c0), EC 4.2.1.59, 4.2.1.58, 4.2.1.60, 4.2.1.61
   (R)-3-Hydroxybutanoyl-[acyl-carrier protein] → H2O + But-2-enoyl-[acyl-carrier protein]  (cytosol)
   Genes: QQR11105_1 or QQR12978_1

11. Butyryl-[acyl-carrier protein]:malonyl-CoA C-acyltransferase(decarboxylating, oxoacyl- and enoyl-reducing) (rxn05322_c0), EC 1.3.1.9
   H+ + NADH + But-2-enoyl-[acyl-carrier protein] → NAD + Butyryl-ACP  (cytosol)
   Genes: QQR11284_1 or QQR11360_1 or QQR12980_1

12. butyryl-[acyl-carrier protein]:malonyl-[acyl-carrier-protein] C-acyltransferase (decarboxylating) (rxn05346_c0), EC 2.3.1.180
   H+ + Butyryl-ACP + Malonyl-acyl-carrierprotein- → CO2 + 3-Oxohexanoyl-[acp] + ACP  (cytosol)
   Genes: QQR11098_1 or QQR11103_1 or QQR11284_1 or QQR11360_1 or QQR12979_1

13. Butyryl-[acyl-carrier protein]:malonyl-CoA C-acyltransferase(decarboxylating, oxoacyl- and enoyl-reducing and thioester-hydrolysing) (rxn05353_c0), EC 1.3.1.39, 1.3.1.10
   H+ + NADPH + But-2-enoyl-[acyl-carrier protein] → NADP + Butyryl-ACP  (cytosol)
   Genes: QQR12980_1

14. 3-hydroxyacyl-[acyl-carrier-protein] dehydratase (n-C4:0) (rxn07981_c0), EC 4.2.1.59, 4.2.1.58, 4.2.1.60, 4.2.1.61
   (R)-3-Hydroxyacyl-[acyl-carrier protein] ⇌ H2O + But-2-enoyl-[acyl-carrier protein]  (cytosol)
   Genes: QQR11105_1 or QQR12978_1

15. (3R)-3-Hydroxybutanoyl-[acyl-carrier-protein] hydro-lyase (rxn05330_c0), EC 4.2.1.59, 4.2.1.58, 4.2.1.60, 4.2.1.61
   D-3-Hydroxyhexanoyl-[acp] ⇌ H2O + (2E)-Hexenoyl-[acp]  (cytosol)
   Genes: QQR11105_1 or QQR11284_1 or QQR11360_1 or QQR12978_1

16. Hexanoyl-[acyl-carrier protein]:malonyl-CoA C-acyltransferase(decarboxylating, oxoacyl- and enoyl-reducing) (rxn05326_c0), EC 1.3.1.9
   H+ + NADH + (2E)-Hexenoyl-[acp] → NAD + Hexanoyl-ACP  (cytosol)
   Genes: QQR11284_1 or QQR11360_1 or QQR12980_1

17. hexanoyl-[acyl-carrier protein]:malonyl-[acyl-carrier-protein] C-acyltransferase (decarboxylating) (rxn05350_c0), EC 2.3.1.180
   H+ + Hexanoyl-ACP + Malonyl-acyl-carrierprotein- → CO2 + 3-oxooctanoyl-acp + ACP  (cytosol)
   Genes: QQR11098_1 or QQR11103_1 or QQR11284_1 or QQR11360_1 or QQR12979_1

18. Hexanoyl-[acyl-carrier protein]:oxoacyl- and enoyl-reducing and thioester-hydrolysing) (rxn05357_c0), EC 1.3.1.10, 1.3.1.104, 1.3.1.39
   H+ + NADPH + (2E)-Hexenoyl-[acp] → NADP + Hexanoyl-ACP  (cytosol)
   Genes: QQR11284_1 or QQR11360_1 or QQR12980_1

19. (3R)-3-Hydroxypalmitoyl-[acyl-carrier-protein] hydro-lyase (rxn05332_c0), EC 4.2.1.59, 4.2.1.58, 4.2.1.60, 4.2.1.61
   R-3-hydroxypalmitoyl-acyl-carrierprotein- ⇌ H2O + (2E)-Hexadecenoyl-[acp]  (cytosol)
   Genes: QQR11105_1 or QQR11284_1 or QQR11360_1 or QQR12978_1

20. Hexadecanoyl-[acyl-carrier protein]:malonyl-CoA C-acyltransferase(decarboxylating, oxoacyl- and enoyl-reducing) (rxn05328_c0), EC 1.3.1.9
   H+ + NADH + (2E)-Hexadecenoyl-[acp] → NAD + hexadecanoyl-acp  (cytosol)
   Genes: QQR11284_1 or QQR11360_1 or QQR12980_1

21. Hexadecanoyl-[acyl-carrier protein:malonyl-CoA C-acyltransferase(decarboxylating, oxoacyl- and enoyl-reducing and thioester-hydrolysing) (rxn05354_c0), EC 1.3.1.39, 1.3.1.10
   H+ + NADPH + (2E)-Hexadecenoyl-[acp] → NADP + hexadecanoyl-acp  (cytosol)
   Genes: QQR11284_1 or QQR11360_1 or QQR12980_1

22. trans hexadecenoyl-[acp] reductase (rxn08392_c0), EC 1.3.1.9
   H+ + NADH + (2E)-Hexadecenoyl-[acp] → NAD + Palmitoyl-ACP  (cytosol)
   Genes: QQR12980_1

23. trans hexadecenoyl-[acp] reductase (NADPH, B-specific) (rxn08393_c0), EC 1.3.1.10, 1.3.1.104, 1.3.1.39
   H+ + NADPH + (2E)-Hexadecenoyl-[acp] ⇌ NADP + Palmitoyl-ACP  (cytosol)
   Genes: QQR12980_1

24. (3R)-3-Hydroxybutanoyl-[acyl-carrier-protein] hydro-lyase (rxn05333_c0), EC 4.2.1.59, 4.2.1.58, 4.2.1.60, 4.2.1.61
   (R)-3-Hydroxydecanoyl-[acyl-carrier protein] ⇌ H2O + (2E)-Decenoyl-[acp]  (cytosol)
   Genes: QQR11105_1 or QQR11284_1 or QQR11360_1 or QQR12978_1

25. Decanoyl-[acyl-carrier protein]:malonyl-CoA C-acyltransferase(decarboxylating, oxoacyl- and enoyl-reducing) (rxn05327_c0), EC 1.3.1.9
   H+ + NADH + (2E)-Decenoyl-[acp] → NAD + Decanoyl-ACP  (cytosol)
   Genes: QQR11284_1 or QQR11360_1 or QQR12980_1

26. Decanoyl-[acyl-carrier protein]:malonyl-[acyl-carrier-protein] C-acyltransferase (decarboxylating) (rxn05348_c0), EC 2.3.1.180
   H+ + Decanoyl-ACP + Malonyl-acyl-carrierprotein- → CO2 + 3-oxododecanoyl-acp + ACP  (cytosol)
   Genes: QQR11098_1 or QQR11103_1 or QQR11284_1 or QQR11360_1 or QQR12979_1

27. fatty-acyl-ACP hydrolase (rxn08433_c0), EC 3.1.2.14
   H2O + Decanoyl-ACP → H+ + ACP + Decanoate  (cytosol)

28. Decanoyl-[acyl-carrier protein]:malonyl-CoA C-acyltransferase(decarboxylating, oxoacyl- and enoyl-reducing and thioester-hydrolysing) (rxn05356_c0), EC 1.3.1.39, 1.3.1.10
   H+ + NADPH + (2E)-Decenoyl-[acp] → NADP + Decanoyl-ACP  (cytosol)
   Genes: QQR11284_1 or QQR11360_1 or QQR12980_1

29. (3R)-3-Hydroxybutanoyl-[acyl-carrier-protein] hydro-lyase (rxn05334_c0), EC 4.2.1.59, 4.2.1.58, 4.2.1.60, 4.2.1.61
   (R)-3-Hydroxyoctanoyl-[acyl-carrier protein] → H2O + (2E)-Octenoyl-[acp]  (cytosol)
   Genes: QQR11105_1 or QQR11284_1 or QQR11360_1 or QQR12978_1

30. Octanoyl-[acyl-carrier protein]:malonyl-CoA C-acyltransferase(decarboxylating, oxoacyl- and enoyl-reducing) (rxn05325_c0), EC 1.3.1.9
   H+ + NADH + (2E)-Octenoyl-[acp] → NAD + Octanoyl-ACP  (cytosol)
   Genes: QQR11284_1 or QQR11360_1 or QQR12980_1

31. Octanoyl-[acyl-carrier protein]:malonyl-[acyl-carrier-protein] C-acyltransferase (decarboxylating) (rxn05343_c0), EC 2.3.1.180
   H+ + Octanoyl-ACP + Malonyl-acyl-carrierprotein- → CO2 + 3-oxodecanoyl-acp + ACP  (cytosol)
   Genes: QQR11098_1 or QQR11103_1 or QQR11284_1 or QQR11360_1 or QQR12979_1

32. fatty-acyl-ACP hydrolase (rxn08438_c0), EC 3.1.2.14
   H2O + Octanoyl-ACP → H+ + ACP + octanoate  (cytosol)

33. Octanoyl-[acyl-carrier protein]:malonyl-CoA C-acyltransferase(decarboxylating, oxoacyl- and enoyl-reducing and thioester-hydrolysing) (rxn05352_c0), EC 1.3.1.10, 1.3.1.104, 1.3.1.39
   H+ + NADPH + (2E)-Octenoyl-[acp] → NADP + Octanoyl-ACP  (cytosol)
   Genes: QQR11284_1 or QQR11360_1 or QQR12980_1

34. (3R)-3-Hydroxypalmitoyl-[acyl-carrier-protein] hydro-lyase (rxn05335_c0), EC 4.2.1.59, 4.2.1.58, 4.2.1.60, 4.2.1.61
   HMA ⇌ H2O + (2E)-Tetradecenoyl-[acp]  (cytosol)
   Genes: QQR11105_1 or QQR11284_1 or QQR11360_1 or QQR12978_1

35. Tetradecanoyl-[acyl-carrier protein]:malonyl-CoA C-acyltransferase(decarboxylating, oxoacyl- and enoyl-reducing) (rxn05323_c0), EC 1.3.1.9
   H+ + NADH + (2E)-Tetradecenoyl-[acp] → NAD + Myristoyl-ACP  (cytosol)
   Genes: QQR11284_1 or QQR11360_1 or QQR12980_1

36. Tetradecanoyl-[acyl-carrier protein]:malonyl-[acyl-carrier-protein] C-acyltransferase (decarboxylating) (rxn05344_c0), EC 2.3.1.180
   H+ + Myristoyl-ACP + Malonyl-acyl-carrierprotein- → CO2 + 3-oxohexadecanoyl-acp + ACP  (cytosol)
   Genes: QQR11098_1 or QQR11103_1 or QQR11284_1 or QQR11360_1 or QQR12979_1

37. fatty-acyl-ACP hydrolase (rxn08434_c0), EC 3.1.2.14
   H2O + Myristoyl-ACP → H+ + ACP + Myristic acid  (cytosol)

38. Tetradecanoyl-[acyl-carrier protein]:malonyl-CoA C-acyltransferase(decarboxylating, oxoacyl- and enoyl-reducing and thioester-hydrolysing) (rxn05351_c0), EC 1.3.1.39, 1.3.1.10
   H+ + NADPH + (2E)-Tetradecenoyl-[acp] → NADP + Myristoyl-ACP  (cytosol)
   Genes: QQR11284_1 or QQR11360_1 or QQR12980_1

39. Acyl-[acyl-carrier-protein]:malonyl-[acyl-carrier-protein] C-acyltransferase (decarboxylating) (rxn05347_c0), EC 2.3.1.180
   H+ + Malonyl-acyl-carrierprotein- + Acetyl-ACP → CO2 + Acetoacetyl-ACP + ACP  (cytosol)
   Genes: QQR11098_1 or QQR11103_1 or QQR11284_1 or QQR11360_1 or QQR12979_1

40. Dodecanoyl-[acyl-carrier protein]: malonyl-CoA C-acyltransferase(decarboxylating, oxoacyl- and enoyl-reducing and thioester-hydrolysing) (rxn05355_c0), EC 1.3.1.10, 1.3.1.104, 1.3.1.39
   H+ + NADPH + (2E)-Dodecenoyl-[acp] → NADP + Dodecanoyl-ACP  (cytosol)
   Genes: QQR11284_1 or QQR11360_1 or QQR12980_1

41. acyl-[acyl-carrier-protein]:NAD+ oxidoreductase (rxn05994_c0), EC 1.3.1.9
   H+ + NADH + trans-2,3-Dehydroacyl-[acyl-carrier protein] → NAD + Acyl-[acyl-carrier protein]  (cytosol)
   Genes: QQR12980_1

42. Acyl-[acyl-carrier protein]:NADP+ oxidoreductase (A-specific) (rxn05995_c0), EC 1.3.1.10, 1.3.1.104, 1.3.1.39
   H+ + NADPH + trans-2,3-Dehydroacyl-[acyl-carrier protein] → NADP + Acyl-[acyl-carrier protein]  (cytosol)
   Genes: QQR12980_1

43. (3R)-3-Hydroxypalmitoyl-[acyl-carrier protein] hydro-lyase (rxn06698_c0), EC 4.2.1.59, 4.2.1.58, 4.2.1.60, 4.2.1.61
   R-3-hydroxypalmitoyl-acyl-carrierprotein- ⇌ H2O + 2-Hexadecenoyl-[acyl-carrier protein]  (cytosol)
   Genes: QQR11105_1 or QQR12978_1

44. rxn07579 (rxn07579_c0), EC 1.3.1.9
   H+ + NADH + (2E)-Octadecenoyl-[acp] → NAD + Stearoyl-[acyl-carrier protein]  (cytosol)
   Genes: QQR12980_1

45. RXN-9548 (rxn34724_c0), EC 3.1.2.14
   H2O + Stearoyl-[acyl-carrier protein] → H+ + ACP + ocdca  (cytosol)

46. 3-hydroxyacyl-[acyl-carrier-protein] dehydratase (n-C12:1) (rxn07976_c0), EC 4.2.1.59, 4.2.1.58, 4.2.1.60, 4.2.1.61
   (R)-3-hydroxy-cis-dodec-5-enoyl-[acyl-carrier protein] → H2O + trans-3-cis-5-dodecenoyl-[acyl-carrier protein]  (cytosol)
   Genes: QQR11105_1 or QQR12978_1

47. enoyl-[acyl-carrier-protein] reductase (NADH) (n-C12:1) (rxn08386_c0), EC 1.3.1.9
   H+ + NADH + trans-3-cis-5-dodecenoyl-[acyl-carrier protein] ⇌ NAD + cis-dodec-5-enoyl-[acyl-carrier protein]  (cytosol)
   Genes: QQR12980_1

48. enoyl-[acyl-carrier-protein] reductase (NADPH) (n-C12:1) (rxn08387_c0), EC 1.3.1.39, 1.3.1.10
   H+ + NADPH + trans-3-cis-5-dodecenoyl-[acyl-carrier protein] ⇌ NADP + cis-dodec-5-enoyl-[acyl-carrier protein]  (cytosol)
   Genes: QQR12980_1

49. 3-hydroxyacyl-[acyl-carrier-protein] dehydratase (n-C14:1) (rxn07977_c0), EC 4.2.1.59, 4.2.1.58, 4.2.1.60, 4.2.1.61
   (R)-3-hydroxy-cis-myristol-7-eoyl-[acyl-carrier protein] → H2O + trans-3-cis-7-myristoleoyl-[acyl-carrier protein]  (cytosol)
   Genes: QQR11105_1 or QQR12978_1

50. enoyl-[acyl-carrier-protein] reductase (NADH) (n-C14:1) (rxn08390_c0), EC 1.3.1.9
   H+ + NADH + trans-3-cis-7-myristoleoyl-[acyl-carrier protein] ⇌ NAD + Tetradecenoyl-ACP  (cytosol)
   Genes: QQR12980_1

51. enoyl-[acyl-carrier-protein] reductase (NADPH) (n-C14:1) (rxn08391_c0), EC 1.3.1.39, 1.3.1.10
   H+ + NADPH + trans-3-cis-7-myristoleoyl-[acyl-carrier protein] ⇌ NADP + Tetradecenoyl-ACP  (cytosol)
   Genes: QQR12980_1

52. 3-hydroxyacyl-[acyl-carrier-protein] dehydratase (n-C16:1) (rxn07978_c0), EC 4.2.1.59, 4.2.1.58, 4.2.1.60, 4.2.1.61
   (R)-3-hydroxy-cis-palm-9-eoyl-[acyl-carrier protein] → H2O + trans-3-cis-9-palmitoleoyl-[acyl-carrier protein]  (cytosol)
   Genes: QQR11105_1 or QQR12978_1

53. enoyl-[acyl-carrier-protein] reductase (NADH) (n-C16:1) (rxn08394_c0), EC 1.3.1.9
   H+ + NADH + trans-3-cis-9-palmitoleoyl-[acyl-carrier protein] ⇌ NAD + Hexadecenoyl-ACP  (cytosol)
   Genes: QQR12980_1

54. enoyl-[acyl-carrier-protein] reductase (NADPH) (n-C16:1) (rxn08395_c0), EC 1.3.1.39, 1.3.1.10
   H+ + NADPH + trans-3-cis-9-palmitoleoyl-[acyl-carrier protein] ⇌ NADP + Hexadecenoyl-ACP  (cytosol)
   Genes: QQR12980_1

55. 3-hydroxyacyl-[acyl-carrier-protein] dehydratase (n-C18:0) (rxn07979_c0), EC 4.2.1.59, 4.2.1.58, 4.2.1.60, 4.2.1.61
   R-3-Hydroxyoctadecanoyl-acyl-carrierprotein- → H2O + trans-octadec-2-enoyl-[acyl-carrier protein]  (cytosol)
   Genes: QQR11105_1 or QQR12978_1

56. 3-hydroxyacyl-[acyl-carrier-protein] dehydratase (n-C18:1) (rxn07980_c0), EC 4.2.1.59, 4.2.1.58, 4.2.1.60, 4.2.1.61
   (R)-3-hydroxy-cis-vacc-11-enoyl-[acyl-carrier protein] → H2O + trans-3-cis-11-vacceoyl-[acyl-carrier protein]  (cytosol)
   Genes: QQR11105_1 or QQR12978_1

57. enoyl-[acyl-carrier-protein] reductase (NADH) (n-C18:1) (rxn08398_c0), EC 1.3.1.9
   H+ + NADH + trans-3-cis-11-vacceoyl-[acyl-carrier protein] ⇌ NAD + Octadecenoyl-ACP  (cytosol)
   Genes: QQR12980_1

58. enoyl-[acyl-carrier-protein] reductase (NADPH) (n-C18:1) (rxn08399_c0), EC 1.3.1.39, 1.3.1.10
   H+ + NADPH + trans-3-cis-11-vacceoyl-[acyl-carrier protein] ⇌ NADP + Octadecenoyl-ACP  (cytosol)
   Genes: QQR12980_1

59. fatty-acyl-ACP hydrolase (rxn09456_c0), EC 3.1.2.14
   H2O + Octadecanoyl-ACP → H+ + ACP + ocdca  (cytosol)